GCF_001561955.1-checkpoint (canc1993/cheshire-gapfilling): Glutamate metabolism
Organism: an organism or community that the file does not name
5 reactions and 6 genes.
The model file names no subsystems; reactions are grouped by the subsystem or pathway that their identifiers have in BiGG, VMH, KEGG or MetaCyc, so a group may be only a fragment of its pathway.

reaction | equation | compartment | EC | gene rule | PMID
GLNS: Glutamine synthetase | ATP + L-Glutamate + Ammonium -> ADP + L-Glutamine + H+ + Phosphate | cytosol | 6.3.1.2 | WP_066048093.1 | -
GLUSx: Glutamate synthase  NADH2 | 2-Oxoglutarate + L-Glutamine + H+ + NADH -> 2 L-Glutamate + NAD+ | cytosol | 1.4.1.14 | G_WP_066047675_1 or WP_066053633.1 or (G_WP_066047675_1 and WP_066053633.1) | -
GLUDC: Glutamate Decarboxylase | L-Glutamate + H+ -> 4-Aminobutanoate + CO2 | cytosol | 4.1.1.15 | WP_066053934.1 | -
GLUDy: Glutamate dehydrogenase (NADP) | L-Glutamate + H2O + NADP+ <-> 2-Oxoglutarate + H+ + NADPH + Ammonium | cytosol | 1.4.1.4 | WP_066052544.1 | -
GLUSy: Glutamate synthase (NADPH) | 2-Oxoglutarate + L-Glutamine + H+ + NADPH -> 2 L-Glutamate + NADP+ | cytosol | 1.4.1.13 | G_WP_066047675_1 or WP_066053267.1 or WP_066053633.1 or (G_WP_066047675_1 and WP_066053633.1) | -